Folate biosynthesis in Lachnospiraceae bacterium hRUG904 / Clostridiales bacterium RUG495 / [Clostridium] sp. CAG:127 (metagenomic species pangenome msp_0039)
Subsystem of Gut microbiome atlas model msp_0039, a genome-scale metabolic model of Lachnospiraceae bacterium hRUG904 / Clostridiales bacterium RUG495 / [Clostridium] sp. CAG:127 (metagenomic species pangenome msp_0039). It holds 13 reactions.
The model file names no subsystems; reactions are grouped by the subsystem or pathway that their identifiers have in BiGG, VMH, KEGG or MetaCyc, so a group may be only a fragment of its pathway.

reaction | equation | compartment | EC | gene rule | PMID
rxn00302: GTP 7,8-8,9-dihydrolase | H2O + GTP => Formamidopyrimidine nucleoside triphosphate | cytosol | 3.5.4.16 | - | -
rxn03419: Formamidopyrimidine nucleoside triphosphate 7,8-8,9-dihydrolase | H2O + Formamidopyrimidine nucleoside triphosphate <=> Formate + H+ + 2,5-Diaminopyrimidine nucleoside triphosphate | cytosol | 3.5.4.16 | - | -
rxn03421: GTP 7,8-8,9-dihydrolase | 2,5-Diaminopyrimidine nucleoside triphosphate <=> 2,5-Diamino-6-(5'-triphosphoryl-3',4'-trihydroxy-2'-oxopentyl)- amino-4-oxopyrimidine | cytosol | 3.5.4.16, 6.-.-.- | - | -
rxn03174: 2-Amino-4-hydroxy-6-(erythro-1,2,3-trihydroxypropyl) | 2,5-Diamino-6-(5'-triphosphoryl-3',4'-trihydroxy-2'-oxopentyl)- amino-4-oxopyrimidine => H2O + 7,8-Dihydroneopterin 3'-triphosphate | cytosol | 3.5.4.16 | - | -
rxn02986: 2-Amino-4-hydroxy-6-(erythro-1,2,3-trihydroxypropyl) | 7,8-Dihydroneopterin 3'-triphosphate <=> H+ + Triphosphate + 6-Pyruvoyltetrahydropterin | cytosol | 4.2.3.12 | - | -
rxn03167: 2-Amino-4-hydroxy-6-(erythro-1,2,3-trihydroxypropyl) | 3 H2O + 7,8-Dihydroneopterin 3'-triphosphate => 3 Phosphate + 3 H+ + Dihydroneopterin | cytosol | 3.1.3.1 | - | -
rxn02504: 2-Amino-4-hydroxy-6-(D-erythro-1,2,3-trihydroxypropyl)-7,8- | Dihydroneopterin <=> Glycolaldehyde + 6-hydroxymethyl dihydropterin | cytosol | 4.1.2.25 | - | -
rxn02200: 2-Amino-4-hydroxy-6-hydroxymethyl-7,8-dihydropteridine:4- | ABEE + 6-hydroxymethyl dihydropterin => H2O + Dihydropteroate | cytosol | 2.5.1.15 | - | -
rxn01603: 7,8-dihydropteroate:L-glutamate ligase (ADP-forming) | ATP + L-Glutamate + Dihydropteroate => ADP + Phosphate + H+ + Dihydrofolate | cytosol | 6.3.2.12, 6.3.2.17 | - | -
rxn02503: ATP:2-amino-4-hydroxy-6-hydroxymethyl-7,8-dihydropteridine | ATP + 6-hydroxymethyl dihydropterin => AMP + 2-Amino-4-hydroxy-6-hydroxymethyl-7-8-dihydropteridinediphosphate | cytosol | 2.7.6.3 | - | -
rxn02201: 2-Amino-4-hydroxy-6-hydroxymethyl-7,8-dihydropteridine- | ABEE + 2-Amino-4-hydroxy-6-hydroxymethyl-7-8-dihydropteridinediphosphate => PPi + Dihydropteroate | cytosol | 2.5.1.15 | - | -
rxn01257: chorismate:L-glutamine aminotransferase | L-Glutamine + Chorismate => L-Glutamate + ADC | cytosol | 2.6.1.85 | - | -
rxn00689: Tetrahydrofolate:L-glutamate gamma-ligase (ADP-forming) | ATP + L-Glutamate + Tetrahydrofolate => ADP + Phosphate + H+ + THF-L-glutamate | cytosol | 6.3.2.17 | - | -